KBase model GCF_000019345.1: Purine metabolism
Organism: Ureaplasma parvum serovar 3 str. ATCC 27815
29 reactions and 15 genes.
The model file names no subsystems; reactions are grouped by the subsystem or pathway that their identifiers have in BiGG, VMH, KEGG or MetaCyc, so a group may be only a fragment of its pathway.

1. inosine:phosphate alpha-D-ribosyltransferase (rxn01358_c0), EC 2.4.2.1, 2.4.2.15
   Phosphate + Inosine <=> HYXN + Ribose 1-phosphate  (cytosol)
   Genes: deoD [UPA3_RS01465]
   KEGG R01863

2. IMP:diphosphate phospho-D-ribosyltransferase (rxn00836_c0), EC 2.4.2.8
   PRPP + HYXN => PPi + H+ + IMP  (cytosol)
   Genes: hpt [UPA3_RS00545]
   KEGG R01132

3. Deoxyinosine:orthophosphate ribosyltransferase (rxn01985_c0), EC 2.4.2.1, 2.4.2.4
   Phosphate + Deoxyinosine <=> HYXN + deoxyribose-1-phosphate  (cytosol)
   Genes: deoD [UPA3_RS01465]
   KEGG R02748

4. Adenine aminohydrolase (rxn00926_c0), EC 3.5.4.2
   NH3 + HYXN => H2O + H+ + Adenine  (cytosol)
   KEGG R01244

5. AMP:diphosphate phospho-D-ribosyltransferase (rxn00139_c0), EC 2.4.2.7, 2.4.2.8
   PRPP + Adenine => PPi + AMP + H+  (cytosol)
   Genes: UPA3_RS02530
   KEGG R00190

6. Adenosine:phosphate alpha-D-ribosyltransferase (rxn01138_c0), EC 2.4.2.1
   Phosphate + Adenosine <=> Adenine + Ribose 1-phosphate  (cytosol)
   Genes: deoD [UPA3_RS01465]
   KEGG R01561

7. Deoxyadenosine:orthophosphate ribosyltransferase (rxn01859_c0), EC 2.4.2.1
   Phosphate + Deoxyadenosine <=> Adenine + deoxyribose-1-phosphate  (cytosol)
   Genes: deoD [UPA3_RS01465]
   KEGG R02557

8. Deoxyguanosine:orthophosphate ribosyltransferase (rxn01446_c0), EC 2.4.2.1, 2.4.2.4
   Phosphate + Deoxyguanosine <=> Guanine + deoxyribose-1-phosphate  (cytosol)
   Genes: deoD [UPA3_RS01465]
   KEGG R01969

9. guanosine:phosphate alpha-D-ribosyltransferase (rxn01548_c0), EC 2.4.2.1, 2.4.2.15
   Phosphate + Guanosine <=> Guanine + Ribose 1-phosphate  (cytosol)
   Genes: deoD [UPA3_RS01465]
   KEGG R02147

10. GMP:diphosphate 5-phospho-alpha-D-ribosyltransferase (rxn00915_c0), EC 2.4.2.22, 2.4.2.7, 2.4.2.8
   PRPP + Guanine => PPi + H+ + GMP  (cytosol)
   Genes: hpt [UPA3_RS00545]
   KEGG R01229

11. ATP:GMP phosphotransferase (rxn00239_c0), EC 2.7.4.8
   ATP + H+ + GMP <=> ADP + GDP  (cytosol)
   Genes: gmk [UPA3_RS01110]
   KEGG R00332

12. Xanthosine:orthophosphate ribosyltransferase (rxn01649_c0), EC 2.4.2.-, 2.4.2.1
   Phosphate + Xanthosine <=> XAN + Ribose 1-phosphate  (cytosol)
   Genes: deoD [UPA3_RS01465]
   KEGG R02297

13. XMP:pyrophosphate phosphoribosyltransferase (rxn01544_c0), EC 2.4.2.22, 2.4.2.8
   PRPP + XAN => PPi + H+ + XMP  (cytosol)
   Genes: hpt [UPA3_RS00545]
   KEGG R02142

14. hypoxanthine:NAD+ oxidoreductase (rxn01297_c0), EC 1.17.1.4
   NADH + H+ + XAN => H2O + NAD + HYXN  (cytosol)
   KEGG R01768

15. ATP:AMP phosphotransferase (rxn00097_c0), EC 2.7.4.3
   ATP + AMP + H+ <=> 2 ADP  (cytosol)
   Genes: UPA3_RS01305
   KEGG R00127

16. rxn04457 (rxn04457_c0)
   5-Hydroxy-2-oxo-4-ureido-2,5-dihydro-1H-imidazole-5-carboxylate => CO2 + (R)-Allantoin  (cytosol)
   KEGG R06605

17. ATP:deoxyguanosine 5'-phosphotransferase (rxn01444_c0), EC 2.7.1.113
   ATP + Deoxyguanosine <=> ADP + H+ + dGMP  (cytosol)
   Genes: UPA3_RS00450
   KEGG R01967

18. ATP:(d)GMP phosphotransferase (rxn01509_c0), EC 2.7.4.12, 2.7.4.8
   ATP + H+ + dGMP <=> ADP + dGDP  (cytosol)
   Genes: gmk [UPA3_RS01110]
   KEGG R02090

19. ATP:deoxyadenosine 5'-phosphotransferase (rxn01508_c0), EC 2.7.1.76
   ATP + Deoxyadenosine <=> ADP + H+ + dAMP  (cytosol)
   Genes: UPA3_RS00450
   KEGG R02089

20. ATP:dAMP phosphotransferase (rxn01127_c0), EC 2.7.4.11, 2.7.4.3
   ATP + H+ + dAMP <=> ADP + dADP  (cytosol)
   Genes: UPA3_RS01305
   KEGG R01547

21. ATP:GTP 3'-diphosphotransferase (rxn00303_c0), EC 2.7.6.5
   ATP + GTP <=> AMP + 2 H+ + Guanosine 5'-triphosphate,3'-diphosphate  (cytosol)
   Genes: UPA3_RS01475
   KEGG R00429

22. Urea amidohydrolase (rxn00101_c0), EC 3.5.1.5
   H2O + 2 H+ + Urea <=> CO2 + 2 NH3  (cytosol)
   Genes: (ureC [UPA3_RS02270] and ureB [UPA3_RS02275] and UPA3_RS02280) or (UPA3_RS02250 and UPA3_RS01965 and UPA3_RS02265 and ureG [UPA3_RS02255] and UPA3_RS02260)
   KEGG R00131

23. xanthine:NAD+ oxidoreductase (rxn01522_c0), EC 1.1.1.204, 1.17.1.4
   NADH + H+ + Urate => H2O + NAD + XAN  (cytosol)
   KEGG R02103

24. (S)-ureidoglycolate amidohydrolase (decarboxylating) (rxn00327_c0), EC 3.5.1.116, 3.5.3.19
   CO2 + 2 NH3 + Glyoxalate => H2O + 2 H+ + Ureidoglycolate  (cytosol)
   KEGG R00469

25. Ribose-5-phosphate:ammonia ligase (ADP-forming) (rxn00774_c0), EC 6.3.4.7
   ATP + NH3 + ribose-5-phosphate => ADP + Phosphate + H+ + 5-Phosphoribosylamine  (cytosol)
   KEGG R01053

26. 5-Phospho-D-ribosylamine:glycine ligase (ADP-forming) (rxn02895_c0), EC 6.3.4.13
   ATP + Glycine + 5-Phosphoribosylamine => ADP + Phosphate + H+ + GAR  (cytosol)
   KEGG R04144

27. 10-Formyltetrahydrofolate:5'-phosphoribosylglycinamide formyltransferase (rxn03004_c0), EC 2.1.2.2
   10-Formyltetrahydrofolate + GAR => H+ + Tetrahydrofolate + N-Formyl-GAR  (cytosol)
   KEGG R04325

28. 5'-Phosphoribosylformylglycinamide:L-glutamine amido-ligase (ADP-forming) (rxn03084_c0), EC 6.3.5.3
   H2O + ATP + L-Glutamine + N-Formyl-GAR => ADP + Phosphate + L-Glutamate + H+ + 5'-Phosphoribosylformylglycinamidine  (cytosol)
   KEGG R04463

29. 2-(Formamido)-N1-(5-phosphoribosyl)acetamidine cyclo-ligase (ADP-forming) (rxn02937_c0), EC 6.3.3.1
   ATP + 5'-Phosphoribosylformylglycinamidine => ADP + Phosphate + H+ + AIR  (cytosol)
   KEGG R04208

Genes: hpt, deoD, UPA3_RS01305, UPA3_RS00450, UPA3_RS02530, gmk, UPA3_RS01475, ureC, ureB, UPA3_RS02280, UPA3_RS02250, UPA3_RS01965, UPA3_RS02265, ureG, UPA3_RS02260